One subsystem of AGORA2 Aggregatibacter aphrophilus NJ8700, a genome-scale metabolic model of Aggregatibacter aphrophilus NJ8700, version 2.01: 16 reactions and 8 genes.

1. 8-amino-7-oxononanoate synthase, EC 2.3.1.47
   L-alanine + H+ + Pimeloyl-CoA <-> 8-Amino-7-oxononanoate + CO2 + CoA  (cytosol)
   MetaNetX MNXR733

2. adenosylmethionine-8-amino-7-oxononanoate transaminase, EC 2.6.1.62
   8-Amino-7-oxononanoate + S-Adenosyl-L-methionine <-> S-Adenosyl-4-methylthio-2-oxobutanoate + 7,8-Diaminononanoate  (cytosol)
   Genes: 634176.4.1413.peg
   MetaNetX MNXR700

3. dethiobiotin synthase, EC 6.3.3.3
   ATP + CO2 + 7,8-Diaminononanoate -> ADP + Dethiobiotin + 3 H+ + phosphate  (cytosol)
   Genes: 634176.4.789.peg
   MetaNetX MNXR1455

4. Biotin synthase, EC 2.8.1.6
   S-Adenosyl-L-methionine + Dethiobiotin + Sulfur -> Biotin + 5-Deoxyadenosine + H+ + L-methionine  (cytosol)
   Genes: 634176.4.505.peg
   MetaNetX MNXR81823

5. 8-amino-7-oxononanoate synthase (pimeloyl-ACP), EC 2.3.1.47
   L-alanine + H+ + Pimeloyl-ACP <-> 8-Amino-7-oxononanoate + acyl carrier protein + CO2  (cytosol)
   Genes: 634176.4.peg.1412

6. biotin-carboxyl-carrier-protein:carbon-dioxide ligase (ADP-forming)
   Holocarboxylase (biotin covalent bound to Lys residue of apoC) + ATP + Bicarbonate -> ADP + Carboxybiotin-carboxyl-carrier protein + H+ + phosphate  (cytosol)
   Genes: g.2675.peg.2154 and unknown gene and g.2675.peg.2206 and g.2675.peg.1177

7. Malonyl-CoA methyltransferase BioC, EC 2.1.1.197
   S-Adenosyl-L-methionine + Malonyl-CoA -> S-Adenosyl-L-homocysteine + Malonyl-CoA methyl ester  (cytosol)

8. Malonyl-CoA condensation catalyzed by FabH
   H+ + Malonyl-[acyl-carrier protein] + Malonyl-CoA methyl ester -> 3-ketoglutaryl-ACP methyl ester + CO2 + CoA  (cytosol)

9. 3-ketoacyl-ACP-reductase (FabG)
   3-ketoglutaryl-ACP methyl ester + H+ + NADPH -> 3-hydroxyglutaryl-ACP methyl ester + NADP+  (cytosol)

10. 3-hydroxyacyl-ACP-dehydratase (FabZ)
   3-hydroxyglutaryl-ACP methyl ester -> Enoylglutaryl-ACP methyl ester + H2O  (cytosol)

11. Enoyl-ACP-reductase (FabI)
   Enoylglutaryl-ACP methyl ester + H+ + NADPH -> Glutaryl-ACP methyl ester + NADP+  (cytosol)

12. Glutaryl-ACP condensation catalyzed by FabB or FabF
   Glutaryl-ACP methyl ester + H+ + Malonyl-[acyl-carrier protein] -> 3-ketopimeloyl-ACP methyl ester + acyl carrier protein + CO2  (cytosol)

13. 3-ketoacyl-ACP-reductase (FabG)
   3-ketopimeloyl-ACP methyl ester + H+ + NADPH -> 3-hydroxypimeloyl-ACP methyl ester + NADP+  (cytosol)

14. 3-hydroxyacyl-ACP-dehydratase (FabZ)
   3-hydroxypimeloyl-ACP methyl ester -> Enoylpimeloyl-ACP methyl ester + H2O  (cytosol)

15. Enoyl-ACP-reductase (FabI)
   Enoylpimeloyl-ACP methyl ester + H+ + NADPH -> NADP+ + Pimeloyl-ACP methyl ester  (cytosol)

16. Cleavage of ester from pimeloyl-ACP methyl ester (BioH), EC 3.1.1.85
   H2O + Pimeloyl-ACP methyl ester -> H+ + methanol + Pimeloyl-ACP  (cytosol)
   Genes: 634176.4.1411_7.peg

Genes: 634176.4.1413.peg, 634176.4.peg.1412, g.2675.peg.2154, g.2675.peg.2206, g.2675.peg.1177, 634176.4.505.peg, 634176.4.789.peg, 634176.4.1411_7.peg

Subsystem: Biotin metabolism